One subsystem of SRR9205796.asm1 (Gibbons-Lab/2021_microbiome_course_data), a genome-scale metabolic model of an organism or community that the file does not name: 9 reactions and 8 genes.
The model file names no subsystems; reactions are grouped by the subsystem or pathway that their identifiers have in BiGG, VMH, KEGG or MetaCyc, so a group may be only a fragment of its pathway.

1. Methylcrotonoyl-CoA carboxylase, EC 6.4.1.4
   3-Methylbut-2-enoyl-CoA + ATP + Bicarbonate => 3-Methylglutaconyl-CoA + ADP + H+ + Phosphate  (cytosol)
   Genes: k141_58_25 or (k141_58_23 and k141_58_25)

2. Methylglutaconyl-CoA hydratase, EC 4.2.1.18
   3-Methylglutaconyl-CoA + H2O <=> Hydroxymethylglutaryl CoA  (cytosol)

3. 2-oxoisovalerate dehydrogenase (acylating; 4-methyl-2-oxopentaoate), EC 1.2.1.25
   4-Methyl-2-oxopentanoate + CoA + NAD+ <=> CO2 + Isovaleryl-CoA + NADH  (cytosol)
   Genes: (k141_117_27 and k141_18_29) or (k141_126_31 and k141_18_29) or (k141_18_29 and k141_18_30) or (k141_117_27 and k141_18_29 and k141_18_30) or (k141_126_31 and k141_18_29 and k141_18_30)

4. 2-oxoisovalerate dehydrogenase (acylating; 3-methyl-2-oxobutanoate), EC 1.2.1.25
   3-Methyl-2-oxobutanoate + CoA + NAD+ => CO2 + Isobutyryl-CoA + NADH  (cytosol)
   Genes: (k141_117_27 and k141_18_29) or (k141_126_31 and k141_18_29) or (k141_18_29 and k141_18_30) or (k141_117_27 and k141_18_29 and k141_18_30) or (k141_126_31 and k141_18_29 and k141_18_30)

5. 2-oxoisovalerate dehydrogenase (acylating; 3-methyl-2-oxopentanoate), EC 1.2.1.25
   (S)-3-Methyl-2-oxopentanoate + CoA + NAD+ => 2-Methylbutanoyl-CoA + CO2 + NADH  (cytosol)
   Genes: (k141_117_27 and k141_18_29) or (k141_126_31 and k141_18_29) or (k141_18_29 and k141_18_30) or (k141_117_27 and k141_18_29 and k141_18_30) or (k141_126_31 and k141_18_29 and k141_18_30)

6. 2-oxoisovalerate dehydrogenase (acylating; 3-methyl-2-oxopentanoate), EC 1.3.99.3
   2-Methylbutanoyl-CoA + FAD => Trans-2-Methylbut-2-enoyl-CoA + FADH2  (cytosol)

7. 2 Methylprop 2 enoyl CoA  2 Methylbut 2 enoyl CoA, EC 4.2.1.17
   Trans-2-Methylbut-2-enoyl-CoA + H2O => (S)-3-Hydroxy-2-methylbutyryl-CoA  (cytosol)
   Genes: k141_112_22

8. 3 hydroxyacyl CoA dehydrogenase  2 Methylacetoacetyl CoA, EC 1.1.1.178, 1.1.1.35
   (S)-3-Hydroxy-2-methylbutyryl-CoA + NAD+ <=> 2-Methyl-3-acetoacetyl-CoA + H+ + NADH  (cytosol)
   Genes: k141_1_218

9. 2-Methylacetyl-CoA thiolase, EC 2.3.1.16, 2.3.1.9
   2-Methyl-3-acetoacetyl-CoA + CoA => Acetyl-CoA + Propanoyl-CoA  (cytosol)

Subsystem: Valine, leucine and isoleucine degradation